S-methyl-5'-thioadenosine degradation IV in an organism or community that the file does not name
Subsystem of GCA_040096145.1 (dienerlab/2026_strain_course), a genome-scale metabolic model of an organism or community that the file does not name. It holds 4 reactions and 1 gene.

1. S-Adenosyl-L-homocysteine homocysteinylribohydrolase, EC 3.2.2.9
   H2O + S-Adenosyl-homocysteine <-> Adenine + S-Ribosylhomocysteine  (cytosol)
   Genes: JBBMFH010000023_1_33

2. Methylthioadenosine methylthioribohydrolase, EC 3.2.2.9
   H2O + 5-Methylthioadenosine <-> Adenine + 5-Methylthio-D-ribose  (cytosol)
   Genes: JBBMFH010000023_1_33

3. 5'-deoxyadenosine nuclosidase, EC 3.2.2.9
   H2O + 5'-Deoxyadenosine <-> Adenine + 5'-deoxyribose  (cytosol)
   Genes: JBBMFH010000023_1_33

4. 5'-deoxyadenosine nuclosidase, EC 3.2.2.9
   H2O + 5'-Deoxyadenosine <-> Adenine + 5-Deoxy-D-ribose  (cytosol)
   Genes: JBBMFH010000023_1_33